Lactobacillus rhamnosus PEL5 (Tjmoutinho/Lactobacillus): Valine, leucine and isoleucine degradation
Organism: Lacticaseibacillus rhamnosus
4 reactions and 2 genes.
The model file names no subsystems; reactions are grouped by the subsystem or pathway that their identifiers have in BiGG, VMH, KEGG or MetaCyc, so a group may be only a fragment of its pathway.

- 2-Oxoglutarate + L-Isoleucine <=> L-Glutamate + 3MOP in the cytosol. L-Isoleucine:2-oxoglutarate aminotransferase (EC 2.6.1.42), encoded by 1457395_._3_._peg_._2486.
- 2-Oxoglutarate + L-Valine <=> L-Glutamate + 3-Methyl-2-oxobutanoate in the cytosol. L-Valine:2-oxoglutarate aminotransferase (EC 2.6.1.42, 2.6.1.6), encoded by 1457395_._3_._peg_._2486.
- 2-Oxoglutarate + L-Leucine <=> L-Glutamate + 4MOP in the cytosol. L-Leucine:2-oxoglutarate aminotransferase (EC 2.6.1.42, 2.6.1.6, 2.6.1.67), encoded by 1457395_._3_._peg_._2486.
- Acetyl-CoA + Propionyl-CoA <=> CoA + 2-Methylacetoacetyl-CoA in the cytosol. acetyl-CoA:propanoyl-CoA 2-C-acetyltransferase (EC 2.3.1.16, 2.3.1.9), encoded by 1457395_._3_._peg_._1184.

Genes: 1457395_._3_._peg_._2486, 1457395_._3_._peg_._1184